One subsystem of AGORA2 Escherichia coli P0299483 2, a genome-scale metabolic model of Escherichia coli P0299483 2, version 2.01: 1144 reactions (part 1 of 6).

- 1,5-Diaminopentane [extracellular space] ⇌ 1,5-Diaminopentane [periplasm]. 1,5-Diaminopentane diffusion extracellular to periplasm, no gene assigned.
- 1,5-Diaminopentane [cytosol] + H+ [periplasm] + L-lysine [periplasm] ⇌ 1,5-Diaminopentane [periplasm] + H+ [cytosol] + L-lysine [cytosol]. Lysine/Cadaverine antiporter, periplasmatic, no gene assigned.
- H+ [periplasm] + L-lysine [periplasm] ⇌ H+ [cytosol] + L-lysine [cytosol]. L-lysine reversible transport via proton symport, periplasmatic, no gene assigned.
- H+ [periplasm] + L-lysine [cytosol] → H+ [cytosol] + L-lysine [periplasm]. L-lysine transport out via proton antiport (cytoplasm to extracellular), periplasmatic, no gene assigned.
- L-lysine [extracellular space] ⇌ L-lysine [periplasm]. L-lysine diffusion extracellular to periplasm, no gene assigned.
- 1,5-Diaminopentane [cytosol] → 1,5-Diaminopentane [periplasm]. 1,5-Diaminopentane (cadaverine) export, periplasmatic, no gene assigned.
- 1-hydroxy S-ibuprofen-glucuronide [extracellular space] ⇌ 1-hydroxy S-ibuprofen-glucuronide [periplasm]. 1-hydroxy S-ibuprofen-glucuronide diffusion extracellular to periplasm, no gene assigned.
- 1-hydroxy S-ibuprofen-glucuronide [periplasm] + H+ [periplasm] → 1-hydroxy S-ibuprofen-glucuronide [cytosol] + H+ [cytosol]. Glucuronate transport in via proton symport (in),1-hydroxy S-ibuprofen-glucuronide, periplasmatic, no gene assigned.
- 1-hydroxy S-ibuprofen [cytosol] → 1-hydroxy S-ibuprofen [periplasm]. beta-glucuronidase reaction product export,1-hydroxy S-ibuprofen, periplasmatic, no gene assigned.
- 1-hydroxy S-ibuprofen [extracellular space] ⇌ 1-hydroxy S-ibuprofen [periplasm]. 1-hydroxy S-ibuprofen diffusion extracellular to periplasm, no gene assigned.
- 1-OH-midazolam-glucuronide [extracellular space] ⇌ 1-OH-midazolam-glucuronide [periplasm]. 1-OH-midazolam-glucuronide diffusion extracellular to periplasm, no gene assigned.
- 1-OH-midazolam-glucuronide [periplasm] + H+ [periplasm] → 1-OH-midazolam-glucuronide [cytosol] + H+ [cytosol]. Glucuronate transport in via proton symport 1-OH-midazolam-glucuronide, periplasmatic, no gene assigned.
- 1-OH-midazolam [cytosol] → 1-OH-midazolam [periplasm]. beta-glucuronidase reaction product export 1-OH-midazolam, periplasmatic, no gene assigned.
- 1-OH-midazolam [extracellular space] ⇌ 1-OH-midazolam [periplasm]. 1-OH-midazolam diffusion extracellular to periplasm, no gene assigned.
- 2-Dehydro-3-deoxy-D-gluconate [extracellular space] ⇌ 2-Dehydro-3-deoxy-D-gluconate [periplasm]. 2-Dehydro-3-deoxy-D-gluconate diffusion extracellular to periplasm, no gene assigned.
- 2-Dehydro-3-deoxy-D-gluconate [periplasm] + H+ [periplasm] ⇌ 2-Dehydro-3-deoxy-D-gluconate [cytosol] + H+ [cytosol]. 2-dehydro-3-deoxy-D-gluconate transport via proton symport, reversible, periplasmatic, no gene assigned.
- 2-Demethylmenaquinone 8 [extracellular space] ⇌ 2-Demethylmenaquinone 8 [periplasm]. 2-Demethylmenaquinone 8 diffusion extracellular to periplasm, no gene assigned.
- 2-Demethylmenaquinone 8 [periplasm] + ATP [cytosol] + H2O [cytosol] → 2-Demethylmenaquinone 8 [cytosol] + ADP [cytosol] + H+ [cytosol] + phosphate [cytosol]. 2-Demethylmenaquinone 8 uptake via ABC transporter, periplasmatic, no gene assigned.
- 2-hydroxy-atorvastatin-acyl-glucuronide [extracellular space] ⇌ 2-hydroxy-atorvastatin-acyl-glucuronide [periplasm]. 2-hydroxy-atorvastatin-acyl-glucuronide diffusion extracellular to periplasm, no gene assigned.
- 2-hydroxy-atorvastatin-acyl-glucuronide [periplasm] + H+ [periplasm] → 2-hydroxy-atorvastatin-acyl-glucuronide [cytosol] + H+ [cytosol]. Glucuronate transport in via proton symport 2-hydroxy-atorvastatin-acyl-glucuronide, periplasmatic, no gene assigned.
- 2-hydroxy-atorvastatin-acid / ortho-hydroxy-atorvastatin acid [cytosol] → 2-hydroxy-atorvastatin-acid / ortho-hydroxy-atorvastatin acid [periplasm]. beta-glucuronidase reaction product export 2-hydroxy-atorvastatin-acid / ortho-hydroxy-atorvastatin acid, periplasmatic, no gene assigned.
- 2-hydroxy-atorvastatin-acid / ortho-hydroxy-atorvastatin acid [extracellular space] ⇌ 2-hydroxy-atorvastatin-acid / ortho-hydroxy-atorvastatin acid [periplasm]. 2-hydroxy-atorvastatin-acid / ortho-hydroxy-atorvastatin acid diffusion extracellular to periplasm, no gene assigned.
- 2-hydroxy-atorvastatin-lactone-glucuronide [extracellular space] ⇌ 2-hydroxy-atorvastatin-lactone-glucuronide [periplasm]. 2-hydroxy-atorvastatin-lactone-glucuronide diffusion extracellular to periplasm, no gene assigned.
- 2-hydroxy-atorvastatin-lactone-glucuronide [periplasm] + H+ [periplasm] → 2-hydroxy-atorvastatin-lactone-glucuronide [cytosol] + H+ [cytosol]. Glucuronate transport in via proton symport 2-hydroxy-atorvastatin-lactone-glucuronide, periplasmatic, no gene assigned.
- 2-hydroxy-atorvastatin-lactone / ortho-hydroxy-atorvastatin lactone [cytosol] → 2-hydroxy-atorvastatin-lactone / ortho-hydroxy-atorvastatin lactone [periplasm]. beta-glucuronidase reaction product export 2-hydroxy-atorvastatin-lactone / ortho-hydroxy-atorvastatin lactone, periplasmatic, no gene assigned.
- 2-hydroxy-atorvastatin-lactone / ortho-hydroxy-atorvastatin lactone [extracellular space] ⇌ 2-hydroxy-atorvastatin-lactone / ortho-hydroxy-atorvastatin lactone [periplasm]. 2-hydroxy-atorvastatin-lactone / ortho-hydroxy-atorvastatin lactone diffusion extracellular to periplasm, no gene assigned.
- 2-hydroxy S-ibuprofen-glucuronide [extracellular space] ⇌ 2-hydroxy S-ibuprofen-glucuronide [periplasm]. 2-hydroxy S-ibuprofen-glucuronide diffusion extracellular to periplasm, no gene assigned.
- 2-hydroxy S-ibuprofen-glucuronide [periplasm] + H+ [periplasm] → 2-hydroxy S-ibuprofen-glucuronide [cytosol] + H+ [cytosol]. Glucuronate transport in via proton symport (in),2-hydroxy S-ibuprofen-glucuronide, periplasmatic, no gene assigned.
- 2-hydroxy-S-ibuprofen [cytosol] → 2-hydroxy-S-ibuprofen [periplasm]. beta-glucuronidase reaction product export,2-hydroxy-S-ibuprofen, periplasmatic, no gene assigned.
- 2-hydroxy-S-ibuprofen [extracellular space] ⇌ 2-hydroxy-S-ibuprofen [periplasm]. 2-hydroxy-S-ibuprofen diffusion extracellular to periplasm, no gene assigned.
- 2-Oxobutanoate [extracellular space] ⇌ 2-Oxobutanoate [periplasm]. 2-Oxobutanoate diffusion extracellular to periplasm, no gene assigned.
- 2-Oxobutanoate [periplasm] + H+ [periplasm] ⇌ 2-Oxobutanoate [cytosol] + H+ [cytosol]. 2-Oxobutanoate transport via proton symport, reversible, periplasmatic, no gene assigned.
- 2-Hydroxy Carbamazepine Glucuronide [extracellular space] ⇌ 2-Hydroxy Carbamazepine Glucuronide [periplasm]. 2-Hydroxy Carbamazepine Glucuronide diffusion extracellular to periplasm, no gene assigned.
- 2-Hydroxy Carbamazepine Glucuronide [periplasm] + H+ [periplasm] → 2-Hydroxy Carbamazepine Glucuronide [cytosol] + H+ [cytosol]. Glucuronate transport in via proton symport 2-Hydroxy Carbamazepine Glucuronide, periplasmatic, no gene assigned.
- 2-Hydroxycarbamazepine [cytosol] → 2-Hydroxycarbamazepine [periplasm]. beta-glucuronidase reaction product export 2-Hydroxycarbamazepine, periplasmatic, no gene assigned.
- 2-Hydroxycarbamazepine [extracellular space] ⇌ 2-Hydroxycarbamazepine [periplasm]. 2-Hydroxycarbamazepine diffusion extracellular to periplasm, no gene assigned.
- 2-Hydroxymetronidazole Glucuronide [extracellular space] ⇌ 2-Hydroxymetronidazole Glucuronide [periplasm]. 2-Hydroxymetronidazole Glucuronide diffusion extracellular to periplasm, no gene assigned.
- 2-Hydroxymetronidazole Glucuronide [periplasm] + H+ [periplasm] → 2-Hydroxymetronidazole Glucuronide [cytosol] + H+ [cytosol]. Glucuronate transport in via proton symport 2-Hydroxymetronidazole Glucuronide, periplasmatic, no gene assigned.
- 2-Hydroxymetronidazole [cytosol] → 2-Hydroxymetronidazole [periplasm]. beta-glucuronidase reaction product export 2-Hydroxymetronidazole, periplasmatic, no gene assigned.
- 2-Hydroxymetronidazole [extracellular space] ⇌ 2-Hydroxymetronidazole [periplasm]. 2-Hydroxymetronidazole diffusion extracellular to periplasm, no gene assigned.
- (3,4-dihydroxyphenyl)acetate [extracellular space] ⇌ (3,4-dihydroxyphenyl)acetate [periplasm]. (3,4-dihydroxyphenyl)acetate diffusion extracellular to periplasm, no gene assigned.
- (3,4-dihydroxyphenyl)acetate [periplasm] + H+ [periplasm] ⇌ (3,4-dihydroxyphenyl)acetate [cytosol] + H+ [cytosol]. (3,4-dihydroxyphenyl)acetate transport in via proton symport reversible, periplasmatic, no gene assigned.
- 3-hydroxy S-ibuprofen-glucuronide [extracellular space] ⇌ 3-hydroxy S-ibuprofen-glucuronide [periplasm]. 3-hydroxy S-ibuprofen-glucuronide diffusion extracellular to periplasm, no gene assigned.
- 3-hydroxy S-ibuprofen-glucuronide [periplasm] + H+ [periplasm] → 3-hydroxy S-ibuprofen-glucuronide [cytosol] + H+ [cytosol]. Glucuronate transport in via proton symport (in),3-hydroxy S-ibuprofen-glucuronide, periplasmatic, no gene assigned.
- 3-hydroxy S-ibuprofen [cytosol] → 3-hydroxy S-ibuprofen [periplasm]. beta-glucuronidase reaction product export,3-hydroxy S-ibuprofen, periplasmatic, no gene assigned.
- 3-hydroxy S-ibuprofen [extracellular space] ⇌ 3-hydroxy S-ibuprofen [periplasm]. 3-hydroxy S-ibuprofen diffusion extracellular to periplasm, no gene assigned.
- 3-Hydroxyphenylacetate [extracellular space] ⇌ 3-Hydroxyphenylacetate [periplasm]. 3-Hydroxyphenylacetate diffusion extracellular to periplasm, no gene assigned.
- 3-Hydroxyphenylacetate [periplasm] + H+ [periplasm] ⇌ 3-Hydroxyphenylacetate [cytosol] + H+ [cytosol]. 3-Hydroxyphenylacetate transport in via proton symport reversible, periplasmatic, no gene assigned.
- 3-methoxy-acetaminophen [cytosol] → 3-methoxy-acetaminophen [periplasm]. beta-glucuronidase reaction product export 3-methoxy-acetaminophen, periplasmatic, no gene assigned.
- 3-methoxy-acetaminophen [extracellular space] ⇌ 3-methoxy-acetaminophen [periplasm]. 3-methoxy-acetaminophen diffusion extracellular to periplasm, no gene assigned.
- 3-Hydroxy Carbamazepine Glucuronide [extracellular space] ⇌ 3-Hydroxy Carbamazepine Glucuronide [periplasm]. 3-Hydroxy Carbamazepine Glucuronide diffusion extracellular to periplasm, no gene assigned.
- 3-Hydroxy Carbamazepine Glucuronide [periplasm] + H+ [periplasm] → 3-Hydroxy Carbamazepine Glucuronide [cytosol] + H+ [cytosol]. Glucuronate transport in via proton symport 3-Hydroxy Carbamazepine Glucuronide, periplasmatic, no gene assigned.
- 3-Hydroxycarbamazepine [cytosol] → 3-Hydroxycarbamazepine [periplasm]. beta-glucuronidase reaction product export 3-Hydroxycarbamazepine, periplasmatic, no gene assigned.
- 3-Hydroxycarbamazepine [extracellular space] ⇌ 3-Hydroxycarbamazepine [periplasm]. 3-Hydroxycarbamazepine diffusion extracellular to periplasm, no gene assigned.
- 3-Hydroxydesloratadine Glucuronide [extracellular space] ⇌ 3-Hydroxydesloratadine Glucuronide [periplasm]. 3-Hydroxydesloratadine Glucuronide diffusion extracellular to periplasm, no gene assigned.
- 3-Hydroxydesloratadine Glucuronide [periplasm] + H+ [periplasm] → 3-Hydroxydesloratadine Glucuronide [cytosol] + H+ [cytosol]. Glucuronate transport in via proton symport 3-Hydroxydesloratadine Glucuronide, periplasmatic, no gene assigned.
- 3-Hydroxydesloratadine [cytosol] → 3-Hydroxydesloratadine [periplasm]. beta-glucuronidase reaction product export 3-Hydroxydesloratadine, periplasmatic, no gene assigned.
- 3-Hydroxydesloratadine [extracellular space] ⇌ 3-Hydroxydesloratadine [periplasm]. 3-Hydroxydesloratadine diffusion extracellular to periplasm, no gene assigned.
- 3-Hydroxy N-Desethylamiodarone Glucuronide (3-Hydroxy_MDEA_Glc) (M15) [extracellular space] ⇌ 3-Hydroxy N-Desethylamiodarone Glucuronide (3-Hydroxy_MDEA_Glc) (M15) [periplasm]. 3-Hydroxy N-Desethylamiodarone Glucuronide (3-Hydroxy_MDEA_Glc) (M15) diffusion extracellular to periplasm, no gene assigned.
- 3-Hydroxy N-Desethylamiodarone Glucuronide (3-Hydroxy_MDEA_Glc) (M15) [periplasm] + H+ [periplasm] → 3-Hydroxy N-Desethylamiodarone Glucuronide (3-Hydroxy_MDEA_Glc) (M15) [cytosol] + H+ [cytosol]. Glucuronate transport in via proton symport 3-Hydroxy N-Desethylamiodarone Glucuronide (3-Hydroxy_MDEA_Glc) (M15), periplasmatic, no gene assigned.
- 3-Hydroxy N-Desethylamiodarone (3-Hydroxy_MDEA) (M8) [cytosol] → 3-Hydroxy N-Desethylamiodarone (3-Hydroxy_MDEA) (M8) [periplasm]. beta-glucuronidase reaction product export 3-Hydroxy N-Desethylamiodarone (3-Hydroxy_MDEA) (M8), periplasmatic, no gene assigned.
- 3-Hydroxy N-Desethylamiodarone (3-Hydroxy_MDEA) (M8) [extracellular space] ⇌ 3-Hydroxy N-Desethylamiodarone (3-Hydroxy_MDEA) (M8) [periplasm]. 3-Hydroxy N-Desethylamiodarone (3-Hydroxy_MDEA) (M8) diffusion extracellular to periplasm, no gene assigned.
- 3-Hydroxymorphinan O-Glucuronide [extracellular space] ⇌ 3-Hydroxymorphinan O-Glucuronide [periplasm]. 3-Hydroxymorphinan O-Glucuronide diffusion extracellular to periplasm, no gene assigned.
- 3-Hydroxymorphinan O-Glucuronide [periplasm] + H+ [periplasm] → 3-Hydroxymorphinan O-Glucuronide [cytosol] + H+ [cytosol]. Glucuronate transport in via proton symport 3-Hydroxymorphinan O-Glucuronide, periplasmatic, no gene assigned.
- 3-Hydroxymorphinan [cytosol] → 3-Hydroxymorphinan [periplasm]. beta-glucuronidase reaction product export 3-Hydroxymorphinan, periplasmatic, no gene assigned.
- 3-Hydroxymorphinan [extracellular space] ⇌ 3-Hydroxymorphinan [periplasm]. 3-Hydroxymorphinan diffusion extracellular to periplasm, no gene assigned.
- 4-Aminobutanoate [extracellular space] ⇌ 4-Aminobutanoate [periplasm]. 4-Aminobutanoate diffusion extracellular to periplasm, no gene assigned.
- 4-Aminobutanoate [periplasm] + H+ [periplasm] → 4-Aminobutanoate [cytosol] + H+ [cytosol]. 4-aminobutyrate reversible transport in via proton symport, irreversible, periplasmatic, no gene assigned.
- 4-Aminobutanoate [cytosol] + L-glutamate [periplasm] ⇌ 4-Aminobutanoate [periplasm] + L-glutamate [cytosol]. 4-aminobutyrate/glutamate antiport, periplasmatic, no gene assigned.
- 4-Aminobenzoate [extracellular space] ⇌ 4-Aminobenzoate [periplasm]. 4-Aminobenzoate diffusion extracellular to periplasm, no gene assigned.
- 4-Aminobenzoate [periplasm] + H+ [periplasm] → 4-Aminobenzoate [cytosol] + H+ [cytosol]. 4-aminobenzoic acid transport via proton symport, periplasmatic, no gene assigned.
- 4-Dehydroxytempol 1-O-Glucuronide [extracellular space] ⇌ 4-Dehydroxytempol 1-O-Glucuronide [periplasm]. 4-Dehydroxytempol 1-O-Glucuronide diffusion extracellular to periplasm, no gene assigned.
- 4-Dehydroxytempol 1-O-Glucuronide [periplasm] + H+ [periplasm] → 4-Dehydroxytempol 1-O-Glucuronide [cytosol] + H+ [cytosol]. Glucuronate transport in via proton symport 4-Dehydroxytempol 1-O-Glucuronide, periplasmatic, no gene assigned.
- 4-Dehydroxytempol [cytosol] → 4-Dehydroxytempol [periplasm]. beta-glucuronidase reaction product export 4-Dehydroxytempol, periplasmatic, no gene assigned.
- 4-Dehydroxytempol [extracellular space] ⇌ 4-Dehydroxytempol [periplasm]. 4-Dehydroxytempol diffusion extracellular to periplasm, no gene assigned.
- 4-OH-midazolam-glucuronide [extracellular space] ⇌ 4-OH-midazolam-glucuronide [periplasm]. 4-OH-midazolam-glucuronide diffusion extracellular to periplasm, no gene assigned.
- 4-OH-midazolam-glucuronide [periplasm] + H+ [periplasm] → 4-OH-midazolam-glucuronide [cytosol] + H+ [cytosol]. Glucuronate transport in via proton symport 4-OH-midazolam-glucuronide, periplasmatic, no gene assigned.
- 4-OH-midazolam [cytosol] → 4-OH-midazolam [periplasm]. beta-glucuronidase reaction product export 4-OH-midazolam, periplasmatic, no gene assigned.
- 4-OH-midazolam [extracellular space] ⇌ 4-OH-midazolam [periplasm]. 4-OH-midazolam diffusion extracellular to periplasm, no gene assigned.
- 4-Hydroxydiclofenac Glucuronide [extracellular space] ⇌ 4-Hydroxydiclofenac Glucuronide [periplasm]. 4-Hydroxydiclofenac Glucuronide diffusion extracellular to periplasm, no gene assigned.
- 4-Hydroxydiclofenac Glucuronide [periplasm] + H+ [periplasm] → 4-Hydroxydiclofenac Glucuronide [cytosol] + H+ [cytosol]. Glucuronate transport in via proton symport 4-Hydroxydiclofenac Glucuronide, periplasmatic, no gene assigned.
- 4-Hydroxydiclofenac [cytosol] → 4-Hydroxydiclofenac [periplasm]. beta-glucuronidase reaction product export 4-Hydroxydiclofenac, periplasmatic, no gene assigned.
- 4-Hydroxydiclofenac [extracellular space] ⇌ 4-Hydroxydiclofenac [periplasm]. 4-Hydroxydiclofenac diffusion extracellular to periplasm, no gene assigned.
- 4-Hydroxybenzyl Ketoprofen Glucuronide [extracellular space] ⇌ 4-Hydroxybenzyl Ketoprofen Glucuronide [periplasm]. 4-Hydroxybenzyl Ketoprofen Glucuronide diffusion extracellular to periplasm, no gene assigned.
- 4-Hydroxybenzyl Ketoprofen Glucuronide [periplasm] + H+ [periplasm] → 4-Hydroxybenzyl Ketoprofen Glucuronide [cytosol] + H+ [cytosol]. Glucuronate transport in via proton symport 4-Hydroxybenzyl Ketoprofen Glucuronide, periplasmatic, no gene assigned.
- 4-Hydroxybenzyl Ketoprofen [cytosol] → 4-Hydroxybenzyl Ketoprofen [periplasm]. beta-glucuronidase reaction product export 4-Hydroxybenzyl Ketoprofen, periplasmatic, no gene assigned.
- 4-Hydroxybenzyl Ketoprofen [extracellular space] ⇌ 4-Hydroxybenzyl Ketoprofen [periplasm]. 4-Hydroxybenzyl Ketoprofen diffusion extracellular to periplasm, no gene assigned.
- 4-Hydroxy Levamisole Glucuronide [extracellular space] ⇌ 4-Hydroxy Levamisole Glucuronide [periplasm]. 4-Hydroxy Levamisole Glucuronide diffusion extracellular to periplasm, no gene assigned.
- 4-Hydroxy Levamisole Glucuronide [periplasm] + H+ [periplasm] → 4-Hydroxy Levamisole Glucuronide [cytosol] + H+ [cytosol]. Glucuronate transport in via proton symport 4-Hydroxy Levamisole Glucuronide, periplasmatic, no gene assigned.
- 4-Hydroxy Levamisole (M1) [cytosol] → 4-Hydroxy Levamisole (M1) [periplasm]. beta-glucuronidase reaction product export 4-Hydroxy Levamisole (M1), periplasmatic, no gene assigned.
- 4-Hydroxy Levamisole (M1) [extracellular space] ⇌ 4-Hydroxy Levamisole (M1) [periplasm]. 4-Hydroxy Levamisole (M1) diffusion extracellular to periplasm, no gene assigned.
- 4-Hydroxymethamphetamine Glucuronide [extracellular space] ⇌ 4-Hydroxymethamphetamine Glucuronide [periplasm]. 4-Hydroxymethamphetamine Glucuronide diffusion extracellular to periplasm, no gene assigned.
- 4-Hydroxymethamphetamine Glucuronide [periplasm] + H+ [periplasm] → 4-Hydroxymethamphetamine Glucuronide [cytosol] + H+ [cytosol]. Glucuronate transport in via proton symport 4-Hydroxymethamphetamine Glucuronide, periplasmatic, no gene assigned.
- 4-Hydroxymethamphetamine [cytosol] → 4-Hydroxymethamphetamine [periplasm]. beta-glucuronidase reaction product export 4-Hydroxymethamphetamine, periplasmatic, no gene assigned.
- 4-Hydroxymethamphetamine [extracellular space] ⇌ 4-Hydroxymethamphetamine [periplasm]. 4-Hydroxymethamphetamine diffusion extracellular to periplasm, no gene assigned.
- 4-Hydroxypropranolol Glucuronide [extracellular space] ⇌ 4-Hydroxypropranolol Glucuronide [periplasm]. 4-Hydroxypropranolol Glucuronide diffusion extracellular to periplasm, no gene assigned.
- 4-Hydroxypropranolol Glucuronide [periplasm] + H+ [periplasm] → 4-Hydroxypropranolol Glucuronide [cytosol] + H+ [cytosol]. Glucuronate transport in via proton symport 4-Hydroxypropranolol Glucuronide, periplasmatic, no gene assigned.
- 4-Hydroxypropanolol [cytosol] → 4-Hydroxypropanolol [periplasm]. beta-glucuronidase reaction product export 4-Hydroxypropanolol, periplasmatic, no gene assigned.
- 4-Hydroxypropanolol [extracellular space] ⇌ 4-Hydroxypropanolol [periplasm]. 4-Hydroxypropanolol diffusion extracellular to periplasm, no gene assigned.
- 4-Hydroxy Triazolam Glucuronide [extracellular space] ⇌ 4-Hydroxy Triazolam Glucuronide [periplasm]. 4-Hydroxy Triazolam Glucuronide diffusion extracellular to periplasm, no gene assigned.
- 4-Hydroxy Triazolam Glucuronide [periplasm] + H+ [periplasm] → 4-Hydroxy Triazolam Glucuronide [cytosol] + H+ [cytosol]. Glucuronate transport in via proton symport 4-Hydroxy Triazolam Glucuronide, periplasmatic, no gene assigned.
- 4-Hydroxytriazolam [cytosol] → 4-Hydroxytriazolam [periplasm]. beta-glucuronidase reaction product export 4-Hydroxytriazolam, periplasmatic, no gene assigned.
- 4-Hydroxytriazolam [extracellular space] ⇌ 4-Hydroxytriazolam [periplasm]. 4-Hydroxytriazolam diffusion extracellular to periplasm, no gene assigned.
- 4-Hydroxyvoriconazole Glucuronide [extracellular space] ⇌ 4-Hydroxyvoriconazole Glucuronide [periplasm]. 4-Hydroxyvoriconazole Glucuronide diffusion extracellular to periplasm, no gene assigned.
- 4-Hydroxyvoriconazole Glucuronide [periplasm] + H+ [periplasm] → 4-Hydroxyvoriconazole Glucuronide [cytosol] + H+ [cytosol]. Glucuronate transport in via proton symport 4-Hydroxyvoriconazole Glucuronide, periplasmatic, no gene assigned.
- 4-Hydroxyvoriconazole [cytosol] → 4-Hydroxyvoriconazole [periplasm]. beta-glucuronidase reaction product export 4-Hydroxyvoriconazole, periplasmatic, no gene assigned.
- 4-Hydroxyvoriconazole [extracellular space] ⇌ 4-Hydroxyvoriconazole [periplasm]. 4-Hydroxyvoriconazole diffusion extracellular to periplasm, no gene assigned.
- 5-Aminosalicylic Acid (Mesalamine) [extracellular space] ⇌ 5-Aminosalicylic Acid (Mesalamine) [periplasm]. 5-aminosalicylic acid (Mesalamine) diffusion extracellular to periplasm, no gene assigned.
- 5-Aminosalicylic Acid (Mesalamine) [periplasm] ⇌ 5-Aminosalicylic Acid (Mesalamine) [cytosol]. 5-aminosalicylic acid permease, periplasmatic, no gene assigned.
- 5-Fluorouracil [extracellular space] ⇌ 5-Fluorouracil [periplasm]. 5-Fluorouracil diffusion extracellular to periplasm, no gene assigned.
- 5-Fluorouracil [periplasm] ⇌ 5-Fluorouracil [cytosol]. 5-Fluorouracil transport via Faciliated Diffusion, periplasmatic, no gene assigned.
- 5-Methyltetrahydrofolate [extracellular space] ⇌ 5-Methyltetrahydrofolate [periplasm]. 5-Methyltetrahydrofolate diffusion extracellular to periplasm, no gene assigned.
- 5-hydroxy-fluvastatin-glucuronide [extracellular space] ⇌ 5-hydroxy-fluvastatin-glucuronide [periplasm]. 5-hydroxy-fluvastatin-glucuronide diffusion extracellular to periplasm, no gene assigned.
- 5-hydroxy-fluvastatin-glucuronide [periplasm] + H+ [periplasm] → 5-hydroxy-fluvastatin-glucuronide [cytosol] + H+ [cytosol]. Glucuronate transport in via proton symport 5-hydroxy-fluvastatin-glucuronide, periplasmatic, no gene assigned.
- 5-hydroxy-fluvastatin [cytosol] → 5-hydroxy-fluvastatin [periplasm]. beta-glucuronidase reaction product export 5-hydroxy-fluvastatin, periplasmatic, no gene assigned.
- 5-hydroxy-fluvastatin [extracellular space] ⇌ 5-hydroxy-fluvastatin [periplasm]. 5-hydroxy-fluvastatin diffusion extracellular to periplasm, no gene assigned.
- 5-Hydroxy-Sulfapyridine-O-Glucuronide [extracellular space] ⇌ 5-Hydroxy-Sulfapyridine-O-Glucuronide [periplasm]. 5-Hydroxy-Sulfapyridine-O-Glucuronide diffusion extracellular to periplasm, no gene assigned.
- 5-Hydroxy-Sulfapyridine-O-Glucuronide [periplasm] + H+ [periplasm] → 5-Hydroxy-Sulfapyridine-O-Glucuronide [cytosol] + H+ [cytosol]. Glucuronate transport in via proton symport 5-Hydroxy-Sulfapyridine-O-Glucuronide, periplasmatic, no gene assigned.
- 5-Hydroxy-Sulfapyridine [cytosol] → 5-Hydroxy-Sulfapyridine [periplasm]. beta-glucuronidase reaction product export 5-Hydroxy-Sulfapyridine, periplasmatic, no gene assigned.
- 5-Hydroxy-Sulfapyridine [extracellular space] ⇌ 5-Hydroxy-Sulfapyridine [periplasm]. 5-Hydroxy-Sulfapyridine diffusion extracellular to periplasm, no gene assigned.
- 6-beta-OH-gliclazide-glucuronide [extracellular space] ⇌ 6-beta-OH-gliclazide-glucuronide [periplasm]. 6-beta-OH-gliclazide-glucuronide diffusion extracellular to periplasm, no gene assigned.
- 6-beta-OH-gliclazide-glucuronide [periplasm] + H+ [periplasm] → 6-beta-OH-gliclazide-glucuronide [cytosol] + H+ [cytosol]. Glucuronate transport in via proton symport 6-beta-OH-gliclazide-glucuronide, periplasmatic, no gene assigned.
- 6-beta-OH-gliclazide [cytosol] → 6-beta-OH-gliclazide [periplasm]. beta-glucuronidase reaction product export 6-beta-OH-gliclazide, periplasmatic, no gene assigned.
- 6-beta-OH-gliclazide [extracellular space] ⇌ 6-beta-OH-gliclazide [periplasm]. 6-beta-OH-gliclazide diffusion extracellular to periplasm, no gene assigned.
- 6-hydroxy-fluvastatin-glucuronide [extracellular space] ⇌ 6-hydroxy-fluvastatin-glucuronide [periplasm]. 6-hydroxy-fluvastatin-glucuronide diffusion extracellular to periplasm, no gene assigned.
- 6-hydroxy-fluvastatin-glucuronide [periplasm] + H+ [periplasm] → 6-hydroxy-fluvastatin-glucuronide [cytosol] + H+ [cytosol]. Glucuronate transport in via proton symport 6-hydroxy-fluvastatin-glucuronide, periplasmatic, no gene assigned.
- 6-hydroxy-fluvastatin [cytosol] → 6-hydroxy-fluvastatin [periplasm]. beta-glucuronidase reaction product export 6-hydroxy-fluvastatin, periplasmatic, no gene assigned.
- 6-hydroxy-fluvastatin [extracellular space] ⇌ 6-hydroxy-fluvastatin [periplasm]. 6-hydroxy-fluvastatin diffusion extracellular to periplasm, no gene assigned.
- 7-Aminoclonazepam [extracellular space] ⇌ 7-Aminoclonazepam [periplasm]. 7-Aminoclonazepam diffusion extracellular to periplasm, no gene assigned.
- 7-beta-OH-gliclazide-glucuronide [extracellular space] ⇌ 7-beta-OH-gliclazide-glucuronide [periplasm]. 7-beta-OH-gliclazide-glucuronide diffusion extracellular to periplasm, no gene assigned.
- 7-beta-OH-gliclazide-glucuronide [periplasm] + H+ [periplasm] → 7-beta-OH-gliclazide-glucuronide [cytosol] + H+ [cytosol]. Glucuronate transport in via proton symport (in),7-beta-OH-gliclazide-glucuronide, periplasmatic, no gene assigned.
- 7-beta-OH-gliclazide [cytosol] → 7-beta-OH-gliclazide [periplasm]. beta-glucuronidase reaction product export,7-beta-OH-gliclazide, periplasmatic, no gene assigned.
- 7-beta-OH-gliclazide [extracellular space] ⇌ 7-beta-OH-gliclazide [periplasm]. 7-beta-OH-gliclazide diffusion extracellular to periplasm, no gene assigned.
- 7-Dehydrochenodeoxycholate [extracellular space] ⇌ 7-Dehydrochenodeoxycholate [periplasm]. 7-Dehydrochenodeoxycholate diffusion extracellular to periplasm, no gene assigned.
- 3alpha,12alpha-Dihydroxy-7-oxo-5beta-cholanate [extracellular space] ⇌ 3alpha,12alpha-Dihydroxy-7-oxo-5beta-cholanate [periplasm]. 3alpha,12alpha-Dihydroxy-7-oxo-5beta-cholanate diffusion extracellular to periplasm, no gene assigned.
- 3alpha,12alpha-Dihydroxy-7-oxo-5beta-cholanate [periplasm] + H+ [periplasm] ⇌ 3alpha,12alpha-Dihydroxy-7-oxo-5beta-cholanate [cytosol] + H+ [cytosol]. Bile acid transport, 7-Dehydrocholate, periplasmatic, no gene assigned.
- 7-hydroxy-Efavirenz Glucuronide [extracellular space] ⇌ 7-hydroxy-Efavirenz Glucuronide [periplasm]. 7-hydroxy-Efavirenz Glucuronide diffusion extracellular to periplasm, no gene assigned.
- 7-hydroxy-Efavirenz Glucuronide [periplasm] + H+ [periplasm] → 7-hydroxy-Efavirenz Glucuronide [cytosol] + H+ [cytosol]. Glucuronate transport in via proton symport 7-hydroxy-Efavirenz Glucuronide, periplasmatic, no gene assigned.
- 7-hydroxy-Efavirenz [cytosol] → 7-hydroxy-Efavirenz [periplasm]. beta-glucuronidase reaction product export 7-hydroxy-Efavirenz, periplasmatic, no gene assigned.
- 7-hydroxy-Efavirenz [extracellular space] ⇌ 7-hydroxy-Efavirenz [periplasm]. 7-hydroxy-Efavirenz diffusion extracellular to periplasm, no gene assigned.
- 8,14-Dihydroxyefavirenz Glucuronide [extracellular space] ⇌ 8,14-Dihydroxyefavirenz Glucuronide [periplasm]. 8,14-Dihydroxyefavirenz Glucuronide diffusion extracellular to periplasm, no gene assigned.
- 8,14-Dihydroxyefavirenz Glucuronide [periplasm] + H+ [periplasm] → 8,14-Dihydroxyefavirenz Glucuronide [cytosol] + H+ [cytosol]. Glucuronate transport in via proton symport 8 14-Dihydroxyefavirenz Glucuronide, periplasmatic, no gene assigned.
- 8,14-Dihydroxyefavirenz [cytosol] → 8,14-Dihydroxyefavirenz [periplasm]. beta-glucuronidase reaction product export 8 14-Dihydroxyefavirenz, periplasmatic, no gene assigned.
- 8,14-Dihydroxyefavirenz [extracellular space] ⇌ 8,14-Dihydroxyefavirenz [periplasm]. 8,14-Dihydroxyefavirenz diffusion extracellular to periplasm, no gene assigned.
- 8-hydroxy-Efavirenz Glucuronide [extracellular space] ⇌ 8-hydroxy-Efavirenz Glucuronide [periplasm]. 8-hydroxy-Efavirenz Glucuronide diffusion extracellular to periplasm, no gene assigned.
- 8-hydroxy-Efavirenz Glucuronide [periplasm] + H+ [periplasm] → 8-hydroxy-Efavirenz Glucuronide [cytosol] + H+ [cytosol]. Glucuronate transport in via proton symport 8-hydroxy-Efavirenz Glucuronide, periplasmatic, no gene assigned.
- 8-hydroxy-Efavirenz [cytosol] → 8-hydroxy-Efavirenz [periplasm]. beta-glucuronidase reaction product export 8-hydroxy-Efavirenz, periplasmatic, no gene assigned.
- 8-hydroxy-Efavirenz [extracellular space] ⇌ 8-hydroxy-Efavirenz [periplasm]. 8-hydroxy-Efavirenz diffusion extracellular to periplasm, no gene assigned.
- N-Acetyl-5-Aminosalicylic Acid [cytosol] ⇌ N-Acetyl-5-Aminosalicylic Acid [periplasm]. N-Acetyl-5-Aminosalicylic Acid permease, periplasmatic, no gene assigned.
- N-Acetyl-5-Aminosalicylic Acid [extracellular space] ⇌ N-Acetyl-5-Aminosalicylic Acid [periplasm]. N-Acetyl-5-Aminosalicylic Acid diffusion extracellular to periplasm, no gene assigned.
- Acetaldehyde [extracellular space] ⇌ Acetaldehyde [periplasm]. acetaldehyde diffusion extracellular to periplasm, no gene assigned.
- Acetaldehyde [periplasm] ⇌ Acetaldehyde [cytosol]. Acetaldehyde Reversible Transport, periplasmatic, no gene assigned.
- N-acetyl-D-glucosamine [extracellular space] ⇌ N-acetyl-D-glucosamine [periplasm]. N-acetyl-D-glucosamine diffusion extracellular to periplasm, no gene assigned.
- N-acetyl-D-glucosamine [periplasm] + Phosphoenolpyruvate [cytosol] → N-acetyl-D-glucosamine 6-phosphate(2-) [cytosol] + Pyruvate [cytosol]. N-Acetyl-D-glucosamine transport via PEP:Pyr PTS, periplasmatic, no gene assigned.
- N-Acetylisoniazid [cytosol] ⇌ N-Acetylisoniazid [periplasm]. N-Acetylisoniazid permease, periplasmatic, no gene assigned.
- N-Acetylisoniazid [extracellular space] ⇌ N-Acetylisoniazid [periplasm]. N-Acetylisoniazid diffusion extracellular to periplasm, no gene assigned.
- Acetaminophen glucuronide [extracellular space] ⇌ Acetaminophen glucuronide [periplasm]. Acetaminophen glucuronide diffusion extracellular to periplasm, no gene assigned.
- Acetaminophen glucuronide [periplasm] + H+ [periplasm] → Acetaminophen glucuronide [cytosol] + H+ [cytosol]. Glucuronate transport in via proton symport Acetaminophen glucuronide, periplasmatic, no gene assigned.
- Acetaminophen Glucuronide [extracellular space] ⇌ Acetaminophen Glucuronide [periplasm]. Acetaminophen Glucuronide diffusion extracellular to periplasm, no gene assigned.
- Acetaminophen Glucuronide [periplasm] + H+ [periplasm] → Acetaminophen Glucuronide [cytosol] + H+ [cytosol]. Glucuronate transport in via proton symport Acetaminophen Glucuronide, periplasmatic, no gene assigned.
- acetaminophen/ paracetamol [cytosol] → acetaminophen/ paracetamol [periplasm]. beta-glucuronidase reaction product export Acetaminophen, periplasmatic, no gene assigned.
- acetaminophen/ paracetamol [extracellular space] ⇌ acetaminophen/ paracetamol [periplasm]. acetaminophen/ paracetamol diffusion extracellular to periplasm, no gene assigned.
- Acetyl 4-Aminobenzoylglycine Glucuronide [extracellular space] ⇌ Acetyl 4-Aminobenzoylglycine Glucuronide [periplasm]. Acetyl 4-Aminobenzoylglycine Glucuronide diffusion extracellular to periplasm, no gene assigned.
- Acetyl 4-Aminobenzoylglycine Glucuronide [periplasm] + H+ [periplasm] → Acetyl 4-Aminobenzoylglycine Glucuronide [cytosol] + H+ [cytosol]. Glucuronate transport in via proton symport Acetyl 4-Aminobenzoylglycine Glucuronide, periplasmatic, no gene assigned.
- Acetyl 4-Aminobenzoylglycine [cytosol] → Acetyl 4-Aminobenzoylglycine [periplasm]. beta-glucuronidase reaction product export Acetyl 4-Aminobenzoylglycine, periplasmatic, no gene assigned.
- Acetyl 4-Aminobenzoylglycine [extracellular space] ⇌ Acetyl 4-Aminobenzoylglycine [periplasm]. Acetyl 4-Aminobenzoylglycine diffusion extracellular to periplasm, no gene assigned.
- Acetate [extracellular space] ⇌ Acetate [periplasm]. acetate diffusion extracellular to periplasm, no gene assigned.
- Acetate [periplasm] ⇌ Acetate [cytosol]. acetate transporter, periplasmatic, no gene assigned.
- Adenosine [extracellular space] ⇌ Adenosine [periplasm]. Adenosine diffusion extracellular to periplasm, no gene assigned.
- Adenosine [periplasm] + H+ [periplasm] ⇌ Adenosine [cytosol] + H+ [cytosol]. Adenosine Transport Cnt3, periplasmatic, no gene assigned.
- Adenosylcobalamin [extracellular space] ⇌ Adenosylcobalamin [periplasm]. Adenosylcobalamin diffusion extracellular to periplasm, no gene assigned.
- Adenosylcobalamin [periplasm] + ATP [cytosol] + H2O [cytosol] → Adenosylcobalamin [cytosol] + ADP [cytosol] + H+ [cytosol] + phosphate [cytosol]. Adenosylcobalamin transport via ABC system, periplasmatic, no gene assigned.
- Adenosylcobalamin [cytosol] → Adenosylcobalamin [periplasm]. Release of B12 by SIMPle Diffusion, periplasmatic, no gene assigned.
- 2-Oxoglutarate [extracellular space] ⇌ 2-Oxoglutarate [periplasm]. 2-Oxoglutarate diffusion extracellular to periplasm, no gene assigned.
- 2-Oxoglutarate [periplasm] + H+ [periplasm] ⇌ 2-Oxoglutarate [cytosol] + H+ [cytosol]. 2-oxoglutarate reversible transport via symport, periplasmatic, no gene assigned.
- L-alanyl-L-aspartate [extracellular space] ⇌ L-alanyl-L-aspartate [periplasm]. L-alanyl-L-aspartate diffusion extracellular to periplasm, no gene assigned.

Subsystem: Transport, periplasmatic